Pyrimidine synthesis in Shigella flexneri 2747 71
Subsystem of AGORA2 Shigella flexneri 2747 71, a genome-scale metabolic model of Shigella flexneri 2747 71, version 2.01. It holds 23 reactions and 17 genes.

- 2 ATP + L-glutamine + H2O + Bicarbonate → 2 ADP + Carbamoyl phosphate + L-glutamate + 2 H+ + phosphate in the cytosol. Carbamoyl-Phosphate Synthase (Glutamine-Hydrolysing) (EC 6.3.5.5), encoded by 766157.3.20_4.peg or 766157.3.21_1.peg.
- L-aspartate + Carbamoyl phosphate → N-Carbamoyl-L-aspartate + H+ + phosphate in the cytosol. aspartate carbamoyltransferase (EC 2.1.3.2), encoded by 766157.3.4920_5.peg.
- (S)-dihydroorotate + H2O ⇌ N-Carbamoyl-L-aspartate + H+ in the cytosol. Dihydroorotase (EC 3.5.2.3), encoded by 766157.3.1341_6.peg.
- ATP + L-glutamine + H2O + UTP → ADP + CTP + L-glutamate + 2 H+ + phosphate in the cytosol. CTP Synthase (Glutamine) (EC 6.3.4.2), encoded by 766157.3.3288_19.peg.
- (S)-dihydroorotate + Ubiquinone-8 → Orotate + Ubiquinol-8 in the cytosol. dihydoorotic acid dehydrogenase (quinone8) (EC 1.3.5.2), encoded by 766157.3.1195_12.peg.
- Orotate + 5-Phospho-alpha-D-ribose 1-diphosphate → Orotidine 5-phosphate + Diphosphate in the cytosol. Orotidine-5-phosphate pyrophosphate phosphoribosyltransferase (EC 2.4.2.10), encoded by 766157.3.4427_13.peg.
- H+ + Orotidine 5-phosphate → CO2 + UMP in the cytosol. Orotidine-5-Phosphate Decarboxylase (EC 4.1.1.23), encoded by 766157.3.1587_14.peg.
- (S)-dihydroorotate + Menaquinone 8 → Menaquinol 8 + Orotate in the cytosol. dihydroorotic acid (menaquinone-8) (EC 1.3.5.2), encoded by 766157.3.1195_12.peg.
- ATP + Uridine → ADP + H+ + UMP in the cytosol. Uridine Kinase (ATP:Uridine) (EC 2.7.1.213, 2.7.1.48), encoded by SF274771_2525.
- Cytidine + dCTP → CMP + dCDP + H+ in the cytosol. cytidine kinase (dCTP:Cytidine) (EC 2.7.1.48), encoded by SF274771_2525.
- Cytidine + dUTP → CMP + dUDP + H+ in the cytosol. cytidine kinase (dUTP:Cytidine) (EC 2.7.1.48), encoded by SF274771_2525.
- Cytidine + dATP → CMP + dADP + H+ in the cytosol. cytidine kinase (dATP:Cytidine) (EC 2.7.1.48), encoded by SF274771_2525.
- Cytidine + dGTP → CMP + dGDP + H+ in the cytosol. cytidine kinase (dGTP:Cytidine) (EC 2.7.1.48), encoded by SF274771_2525.
- Cytidine + dTTP → CMP + dTDP + H+ in the cytosol. cytidine kinase (dTTP:Cytidine) (EC 2.7.1.48), encoded by SF274771_2525.
- GTP + Uridine → GDP + H+ + UMP in the cytosol. uridine kinase (GTP:Uridine) (EC 2.7.1.48), encoded by SF274771_2525.
- ITP(3-) + Uridine → H+ + IDP(3-) + UMP in the cytosol. uridine kinase (ITP:Uridine) (EC 2.7.1.48), encoded by SF274771_2525.
- Uridine + UTP → H+ + UDP + UMP in the cytosol. uridine kinase (UTP:Uridine) (EC 2.7.1.48), encoded by SF274771_2525.
- dCTP + Uridine → dCDP + H+ + UMP in the cytosol. uridine kinase (dCTP:Uridine) (EC 2.7.1.48), encoded by SF274771_2525.
- dUTP + Uridine → dUDP + H+ + UMP in the cytosol. uridine kinase (dUTP:Uridine) (EC 2.7.1.48), encoded by SF274771_2525.
- dATP + Uridine → dADP + H+ + UMP in the cytosol. uridine kinase (dATP:Uridine) (EC 2.7.1.48), encoded by SF274771_2525.
- dGTP + Uridine → dGDP + H+ + UMP in the cytosol. uridine kinase (dGTP:Uridine) (EC 2.7.1.48), encoded by SF274771_2525.
- dTTP + Uridine → dTDP + H+ + UMP in the cytosol. uridine kinase (dTTP:Uridine) (EC 2.7.1.48), encoded by SF274771_2525.
- alpha-D-Ribose 5-phosphate + uracil ⇌ H2O + Pseudouridine 5-phosphate in the cytosol. yUMP synthetase (EC 4.2.1.70), encoded by (SF274771_3791 and SF274771_2836) or (SF274771_1613 and SF274771_2690 and SF274771_1481 and SF274771_3203 and SF274771_1402 and SF274771_0047).